One subsystem of filtered-Reactions.tbl (DriesClose/Validation-PaRMMoSaHN), a genome-scale metabolic model of an organism or community that the file does not name: 9 reactions and 3 genes.

1. Anaerobic Adenosine desoxribonucleotide-triphosphate reductase, EC 1.1.98.6
   H+ + ATP + Formate => H2O + CO2 + dATP  (cytosol)
   Genes: MAHDIM_01990

2. Anaerobic Cytosine desoxribonucleotide-triphosphate reductase, EC 1.1.98.6
   H+ + Formate + CTP => H2O + CO2 + dCTP  (cytosol)
   Genes: MAHDIM_01990

3. Anaerobic Guanine desoxribonucleotide-triphosphate reductase, EC 1.1.98.6
   H+ + Formate + GTP => H2O + CO2 + dGTP  (cytosol)
   Genes: MAHDIM_01990

4. Anaerobic Uridine desoxribonucleotide-triphosphate reductase, EC 1.1.98.6
   H+ + UTP + Formate => H2O + CO2 + dUTP  (cytosol)
   Genes: MAHDIM_01990

5. 2'-Deoxyadenosine 5'-diphosphate:oxidized-thioredoxin 2'-oxidoreductase, EC 1.17.4.1
   ADP + trdrd => H2O + dADP + trdox  (cytosol)
   Genes: MAHDIM_05965 and MAHDIM_05970

6. 2'-Deoxyribonucleoside diphosphate:oxidized-thioredoxin 2'-oxidoreductase, EC 1.17.4.1
   H2O + trdox + 2'-Deoxyribonucleoside diphosphate <=> trdrd + Ribonucleoside diphosphate  (cytosol)
   Genes: MAHDIM_05965 and MAHDIM_05970

7. 2'-Deoxyguanosine 5'-diphosphate:oxidized-thioredoxin 2'-oxidoreductase, EC 1.17.4.1
   GDP + trdrd => H2O + dGDP + trdox  (cytosol)
   Genes: MAHDIM_05965 and MAHDIM_05970

8. 2'-Deoxyuridine 5'-diphosphate:oxidized-thioredoxin 2'-oxidoreductase, EC 1.17.4.1
   UDP + trdrd => H2O + dUDP + trdox  (cytosol)
   Genes: MAHDIM_05965 and MAHDIM_05970

9. 2'-Deoxycytidine diphosphate:oxidized-thioredoxin 2'-oxidoreductase, EC 1.17.4.1
   CDP + trdrd => H2O + dCDP + trdox  (cytosol)
   Genes: MAHDIM_05965 and MAHDIM_05970

Genes: MAHDIM_05965, MAHDIM_05970, MAHDIM_01990

Subsystem: adenosine deoxyribonucleotides de novo biosynthesis II